IAI1 (PaulineGHG/aucomana): formaldehyde assimilation III (dihydroxyacetone cycle)
Organism: an organism or community that the file does not name
11 reactions and 21 genes.

1. fructose-bisphosphate aldolase class I (F16ALDOLASE-RXN)
   β-D-fructose 1,6-bisphosphate <-> glycerone phosphate + D-glyceraldehyde 3-phosphate  (cytosol)
   Genes: (ECIAI1_2171) or (ECIAI1_3045) or (ECIAI1_2170) or (ECIAI1_1836)

2. triosephosphate isomerase (TRIOSEPISOMERIZATION-RXN)
   D-glyceraldehyde 3-phosphate <-> glycerone phosphate  (cytosol)
   Genes: ECIAI1_4124

3. transketolase 2, thiamin-binding (1TRANSKETO-RXN)
   D-sedoheptulose 7-phosphate + D-glyceraldehyde 3-phosphate <-> D-ribose 5-phosphate + D-xylulose 5-phosphate  (cytosol)
   Genes: (ECIAI1_2513) or (ECIAI1_3060)

4. ribose 5-phosphate isomerase, constitutive (RIB5PISOM-RXN)
   D-ribose 5-phosphate <-> D-ribulose 5-phosphate  (cytosol)
   Genes: (ECIAI1_4320) or (ECIAI1_3034)

5. D-ribulose-5-phosphate 3-epimerase (RIBULP3EPIM-RXN)
   D-ribulose 5-phosphate <-> D-xylulose 5-phosphate  (cytosol)
   Genes: ECIAI1_3524

6. transketolase 2, thiamin-binding (2TRANSKETO-RXN)
   D-erythrose 4-phosphate + D-xylulose 5-phosphate <-> β-D-fructofuranose 6-phosphate + D-glyceraldehyde 3-phosphate  (cytosol)
   Genes: (ECIAI1_2513) or (ECIAI1_3060)

7. transaldolase A (TRANSALDOL-RXN)
   D-sedoheptulose 7-phosphate + D-glyceraldehyde 3-phosphate <-> β-D-fructofuranose 6-phosphate + D-erythrose 4-phosphate  (cytosol)
   Genes: (ECIAI1_2512) or (ECIAI1_0009)

8. glyceraldehyde-3-phosphate dehydrogenase C (GAPOXNPHOSPHN-RXN)
   D-glyceraldehyde 3-phosphate + phosphate + NAD+ <-> H+ + 3-phospho-D-glyceroyl phosphate + NADH  (cytosol)
   Genes: (ECIAI1_1843) or (ECIAI1_1411)

9. phosphoglycerate kinase (PHOSGLYPHOS-RXN)
   3-phospho-D-glycerate + ATP <-> 3-phospho-D-glyceroyl phosphate + ADP  (cytosol)
   Genes: ECIAI1_3046

10. fructose-1,6-bisphosphatase I (F16BDEPHOS-RXN)
   β-D-fructose 1,6-bisphosphate + H2O -> β-D-fructofuranose 6-phosphate + phosphate  (cytosol)
   Genes: (ECIAI1_3055) or (ECIAI1_0734) or (ECIAI1_4464) or (ECIAI1_4130)

11. ATP:glycerone phosphotransferase (GLYCERONE-KINASE-RXN)
   dihydroxyacetone + ATP -> H+ + glycerone phosphate + ADP  (cytosol)
   Genes: (ECIAI1_1219) or (ECIAI1_1218)

Genes: ECIAI1_2513, ECIAI1_3060, ECIAI1_2171, ECIAI1_3045, ECIAI1_2170, ECIAI1_1836, ECIAI1_3055, ECIAI1_0734, ECIAI1_4464, ECIAI1_4130, ECIAI1_1843, ECIAI1_1411, ECIAI1_1219, ECIAI1_1218, ECIAI1_3046, ECIAI1_4320, ECIAI1_3034, ECIAI1_3524, ECIAI1_2512, ECIAI1_0009, ECIAI1_4124